One subsystem of 857099.9 (emmamglass/PATHGENN), a genome-scale metabolic model of Streptococcus mutans OMZ175: 6 reactions and 9 genes.
The model file names no subsystems; reactions are grouped by the subsystem or pathway that their identifiers have in BiGG, VMH, KEGG or MetaCyc, so a group may be only a fragment of its pathway.
Gene identifiers with a prefix, such as bph:Bphy_7446, appear to be sequence matches in KEGG and can belong to other species.

1. 4-Nitrophenylphosphatase, EC 3.1.3.1, 3.1.3.2, 3.1.3.41
   4-Nitrophenyl phosphate + H2O <-> PNP + Phosphate  (cytosol)
   Genes: bph:Bphy_7446 or smu:SMU_1415c

2. rxn06609, EC 1.1.99.31
   (S)-4-Hydroxymandelate + A <-> 4-Hydroxybenzoylformate + AH2  (cytosol)
   Genes: bhm:D558_0941

3. (S)-2-Hydroxy-2-Phenylacetate:Acceptor 2-Oxidoreductase, EC 1.1.99.31
   (S)-Mandelate + FMN <-> FMNH2 + Benzoylformate  (cytosol)
   Genes: bhm:D558_0941

4. Acylamide aminohydrolase, EC 3.5.1.4
   Benzamide + H2O -> Benzoate + NH3  (cytosol)
   Genes: smut:SMUGS5_05405 or lagg:B0E33_10030 or vei:Veis_0353 or fbt:D770_25305

5. Benzoyl phosphate phosphohydrolase, EC 3.6.1.7
   Benzoyl phosphate + H2O -> Phosphate + H+ + Benzoate  (cytosol)
   Genes: smu:SMU_1725

6. vanillin:NAD oxidoreductase, EC 1.2.1.67
   Vanillin + H2O + NAD <-> Vanillate + NADH + 2 H+  (cytosol)
   Genes: pstg:E8M01_18255

Subsystem: Aminobenzoate degradation